Organism: Saccharomyces cerevisiae
Category: Metabolite Pathway / Metabolic

Description
The biosynthesis of cardiolipin (CL) begins in the endoplasmic reticulum. Glycerone phosphate interacts with an NADPH resulting in the release of NADP and glycerol 3-phosphate. Glycerol 3-phosphate reacts with glycerol-3-phosphate O-acyltransferase resulting in the release of 1-acyl-sn-glycerol 3-phosphate (lysophosphatidic acid or LysoPA). The resulting compound reacts with an acyl-CoA via lysophosphatidate acyltransferase, resulting in the release of a phosphatidic acid (PA or 1,2-diacyl-sn-glycerol 3-phosphate). Phosphatidic acid is transported to the mitochondrial outer membrane. Once in, it gets transported into the mitochondrial inner membrane. The phosphatidic acid reacts with cytidine triphosphate through a phosphatidate cytidyltransferase resulting in the release of a CDP-diacylglycerol (CDP-DG). The resulting compound reacts with a glycerol 3-phosphate through a CDP-diacylglycerol-glycerol-3-phosphate 3-phosphatidyltransferase resulting in the release of cytidine monophosphate and phosphatidylglycerophosphate (PGP). PGP reacts with phosphatidylglycerophosphatase GEP4 resulting in the release of phosphatidylglycerol (PG). PG reacts with a CDP-DG through a cardiolipin synthase resulting in the release of CL and cytidine monophosphate. Cardiolipin remodelling begins with the removal of an acyl chain to form 1-monolysocardiolipin (1-MLCL) via the lipase Cld1p. This is followed by the enzyme Taz1p transferring an acyl chain from a phospholipid (e.g. phosphatidylcholine) to reform cardiolipin.

Reactions and transport
1. Hydrogen Ion + Glycerone phosphate + NADPH => NADP + Glycerol 3-phosphate
2. (2E)-Hexadecenoyl-CoA + Glycerol 3-phosphate => Coenzyme A + 1-palmitoylglycerol 3-phosphate; enzyme: Glycerol-3-phosphate O-acyltransferase (GPT2, SCT1)
3. Palmityl-CoA + 1-palmitoylglycerol 3-phosphate => Coenzyme A + PA(10:0/12:0); enzyme: oleoyl-CoA: lysophosphatidate acyltransferase (LOA1, ALE1, TGL4, SLC1, TGL5)
4. Transport: PA(10:0/12:0) [Endoplasmic Reticulum] => PA(10:0/12:0) [Mitochondrial Outer Membrane]; transporter: ERMES COMPLEX (MMM1, MDM12, MDM10, MDM34)
5. Transport: PA(10:0/12:0) [Mitochondrial Outer Membrane] => PA(10:0/12:0) [Inner Membrane]; transporter: Ups1/Mdm35p heterodimer (UPS1, MDM35)
6. PA(10:0/12:0) + Cytidine triphosphate + Hydrogen Ion => CDP-DG(10:0/12:0) + Pyrophosphate; enzyme: Phosphatidate cytidylyltransferase (CDS1, TAM41); EC 2.7.7.41
7. CDP-DG(10:0/12:0) + Glycerol 3-phosphate => Cytidine monophosphate + PGP(16:0/16:0) + Hydrogen Ion; enzyme: CDP-diacylglycerol--glycerol-3-phosphate 3-phosphatidyltransferase (PGS1); EC 2.7.8.5
8. Water + PGP(16:0/16:0) => PG(16:0/16:0) + Phosphate; enzyme: Phosphatidylglycerophosphatase GEP4, mitochondrial (GEP4); EC 3.1.3.27
9. PG(16:0/16:0) + CDP-DG(16:1(11Z)/22:0) => Cytidine monophosphate + Hydrogen Ion + CL(10:0/12:0/16:1(11Z)/22:0); enzyme: Cardiolipin synthase (CMP-forming) (CRD1); EC 2.7.8.41
10. CL(10:0/12:0/16:1(11Z)/22:0) => CL(10:0/12:0/16:1(11Z)/22:0) (the change is not specified)
11. CL(10:0/12:0/16:1(11Z)/22:0) => 1-MLCL(0:0/16:0/16:0/16:0); enzyme: lipase Cldp1 (CENPK1137D_3078)
12. 1-MLCL(0:0/16:0/16:0/16:0) => 2-MLCL(16:0/16:0/16:0/0:0)
13. 2-MLCL(16:0/16:0/16:0/0:0) => 2-MLCL(16:0/16:0/16:0/0:0) (the change is not specified)
14. 2-MLCL(16:0/16:0/16:0/0:0) => CL(10:0/12:0/16:1(11Z)/22:0); enzyme: transacylase Taz1p (CENPK1137D_1833)

Proteins
Glycerol-3-phosphate O-acyltransferase 2 (GPT2, P36148); Glycerol-3-phosphate O-acyltransferase 1 (SCT1, P32784); acyl-CoA:lyso-phospholipid acyltransferase (ALE1, Q08548); Probable 1-acyl-sn-glycerol-3-phosphate acyltransferase (SLC1, P33333); Lipase 4 (TGL4, P36165); Lysophosphatidic acid:oleoyl-CoA acyltransferase 1 (LOA1, Q06508); Lipase 5 (TGL5, Q12043); CDP-diacylglycerol--glycerol-3-phosphate 3-phosphatidyltransferase (PGS1, P25578); Phosphatidate cytidylyltransferase, mitochondrial (TAM41, P53230); Phosphatidylglycerophosphatase GEP4, mitochondrial (GEP4, P38812); Protein UPS1, mitochondrial (UPS1, Q05776); Mitochondrial distribution and morphology protein 34 (MDM34, P53083); Phosphatidate cytidylyltransferase (CDS1, P38221); Mitochondrial distribution and morphology protein 35 (MDM35, O60200); Maintenance of mitochondrial morphology protein 1 (MMM1, P41800); Mitochondrial distribution and morphology protein 10 (MDM10, P18409); Mitochondrial distribution and morphology protein 12 (MDM12, Q92328); Cardiolipin synthase (CMP-forming) (CRD1, Q07560); lipase Cldp1 (CENPK1137D_3078, N1P9W4); transacylase Taz1p (CENPK1137D_1833, N1NWI7)

Metabolites
(2E)-Hexadecenoyl-CoA; 1-MLCL(0:0/16:0/16:0/16:0); 1-palmitoylglycerol 3-phosphate; 2-MLCL(16:0/16:0/16:0/0:0); CDP-DG(10:0/12:0); CDP-DG(16:1(11Z)/22:0); CL(10:0/12:0/16:1(11Z)/22:0); Coenzyme A; Cytidine monophosphate; Cytidine triphosphate; Glycerol 3-phosphate; Glycerone phosphate; Hydrogen Ion; NADP; NADPH; PA(10:0/12:0); PG(16:0/16:0); PGP(16:0/16:0); Palmityl-CoA; Phosphate; Pyrophosphate; Water

References
PMID 8196651, PMID 7961476, PMID 15210723, PMID 7476212, PMID 8789261, PMID 9169874, PMID 11544256, PMID 8196765, PMID 24374639, PMID 7608137, PMID 1332308, PMID 8972579, PMID 8203164

Pathway: Cardiolipin Biosynthesis CL(10:0/12:0/16:1(11Z)/22:0) (SMP0003023, PW003821)